# Metabolic pathways - Achromobacter sp. B7 (part 4 of 9)
KEGG pathway achb01100
Organism: Achromobacter sp. B7 (Prokaryotes > Bacteria > Betaproteobacteria > Achromobacter)
Genes are placed on KEGG's reference pathway by orthology. The organism may not use every step.

Phenylalanine biosynthesis, chorismate => phenylpyruvate => phenylalanine (module M00024, complete in this genome):
(2) Prephenate <=> Phenylpyruvate. Prephenate <=> Phenylpyruvate + H2O + CO2 (R01373, EC 4.2.1.51). Catalysed by chorismate mutase / prephenate dehydratase: DVB37_06785.
(3) Phenylpyruvate <=> L-Phenylalanine. L-Phenylalanine + 2-Oxoglutarate <=> Phenylpyruvate + L-Glutamate (R00694, EC 2.6.1.1, 2.6.1.57, 2.6.1.9). Catalysed by aspartate aminotransferase: DVB37_02525, DVB37_12075, DVB37_14115, DVB37_14370; histidinol-phosphate aminotransferase: DVB37_00890, DVB37_06790, DVB37_08630; aromatic-amino-acid transaminase: DVB37_16010.

Proline biosynthesis, glutamate => proline (module M00015, complete in this genome):
(1) L-Glutamate <=> L-Glutamyl 5-phosphate. ATP + L-Glutamate <=> ADP + L-Glutamyl 5-phosphate (R00239, EC 2.7.2.11). Catalysed by glutamate 5-kinase: DVB37_26115.
(2) L-Glutamyl 5-phosphate <=> L-Glutamate 5-semialdehyde. L-Glutamate 5-semialdehyde + Orthophosphate + NADP+ <=> L-Glutamyl 5-phosphate + NADPH + H+ (R03313, EC 1.2.1.41). Catalysed by glutamate-5-semialdehyde dehydrogenase: DVB37_20125.
(3) L-Glutamate 5-semialdehyde <=> (S)-1-Pyrroline-5-carboxylate. L-Glutamate 5-semialdehyde <=> (S)-1-Pyrroline-5-carboxylate + H2O (R03314). Non-enzymatic.
(4) (S)-1-Pyrroline-5-carboxylate <=> L-Proline. L-Proline + NADP+ <=> (S)-1-Pyrroline-5-carboxylate + NADPH + H+ (R01251, EC 1.5.1.2). Catalysed by pyrroline-5-carboxylate reductase: DVB37_12970, DVB37_25275.

Betaine biosynthesis, choline => betaine (module M00555, complete in this genome):
(1) Choline <=> Betaine aldehyde. Choline + Acceptor <=> Betaine aldehyde + Reduced acceptor (R01025, EC 1.1.99.1). Catalysed by choline dehydrogenase: betA (DVB37_23950).
(2) Betaine aldehyde <=> Betaine. Betaine aldehyde + NAD+ + H2O <=> Betaine + NADH + 2 H+ (R02565, EC 1.2.1.8). Catalysed by betaine-aldehyde dehydrogenase: DVB37_23955, DVB37_24695. Alternatively: Betaine aldehyde + NADP+ + H2O <=> Betaine + NADPH + 2 H+ (R02566, EC 1.2.1.8). Catalysed by betaine-aldehyde dehydrogenase: DVB37_23955, DVB37_24695.

Phosphatidylethanolamine (PE) biosynthesis, PA => PS => PE (module M00093, complete in this genome):
(1) Phosphatidate <=> CDP-diacylglycerol. CTP + Phosphatidate <=> Diphosphate + CDP-diacylglycerol (R01799, EC 2.7.7.41). Catalysed by phosphatidate cytidylyltransferase: DVB37_10745.
(2) CDP-diacylglycerol <=> Phosphatidylserine. CDP-diacylglycerol + L-Serine <=> CMP + Phosphatidylserine (R01800, EC 2.7.8.8). Catalysed by CDP-diacylglycerol---serine O-phosphatidyltransferase: pssA (DVB37_05185).
(3) Phosphatidylserine <=> Phosphatidylethanolamine. Phosphatidylserine <=> Phosphatidylethanolamine + CO2 (R02055, EC 4.1.1.65). Catalysed by phosphatidylserine decarboxylase: psd (DVB37_13105).

Arginine biosynthesis, ornithine => arginine (module M00844, complete in this genome):
(1) Carbamoyl phosphate + L-Ornithine <=> L-Citrulline. Carbamoyl phosphate + L-Ornithine <=> Orthophosphate + L-Citrulline (R01398, EC 2.1.3.3). Catalysed by ornithine carbamoyltransferase: argF (DVB37_07960).
(2) L-Citrulline + L-Aspartate <=> N-(L-Arginino)succinate. ATP + L-Citrulline + L-Aspartate <=> AMP + Diphosphate + N-(L-Arginino)succinate (R01954, EC 6.3.4.5). Catalysed by argininosuccinate synthase: DVB37_07925.
(3) N-(L-Arginino)succinate <=> L-Arginine + Fumarate. N-(L-Arginino)succinate <=> Fumarate + L-Arginine (R01086, EC 4.3.2.1). Catalysed by argininosuccinate lyase: argH (DVB37_09975), DVB37_24735.

GDP-Man biosynthesis, Fru-6P => GDP-Man (module M01000, complete in this genome):
(1) D-Fructose 6-phosphate <=> D-Mannose 6-phosphate. D-Mannose 6-phosphate <=> D-Fructose 6-phosphate (R00772, EC 5.3.1.8). Catalysed by mannose-1-phosphate guanylyltransferase / mannose-6-phosphate isomerase: DVB37_18150.
(2) D-Mannose 6-phosphate <=> D-Mannose 1-phosphate (R01818, EC 5.4.2.8). Catalysed by phosphomannomutase / phosphoglucomutase: DVB37_18125, DVB37_24075.
(3) D-Mannose 1-phosphate <=> GDP-mannose. GTP + D-Mannose 1-phosphate <=> Diphosphate + GDP-mannose (R00885, EC 2.7.7.13). Catalysed by mannose-1-phosphate guanylyltransferase / mannose-6-phosphate isomerase: DVB37_18150.

Glutathione biosynthesis, glutamate => glutathione (module M00118, complete in this genome):
(1) L-Glutamate <=> gamma-L-Glutamyl-L-cysteine. ATP + L-Glutamate + L-Cysteine <=> ADP + Orthophosphate + gamma-L-Glutamyl-L-cysteine (R00894, EC 6.3.2.2). Catalysed by glutamate---cysteine ligase: DVB37_02010; glutamate---cysteine ligase / carboxylate-amine ligase: DVB37_26215.
(2) gamma-L-Glutamyl-L-cysteine <=> Glutathione. ATP + gamma-L-Glutamyl-L-cysteine + Glycine <=> ADP + Orthophosphate + Glutathione (R00497, EC 6.3.2.3). Catalysed by glutathione synthase: DVB37_09025.

Phosphate acetyltransferase-acetate kinase pathway, acetyl-CoA => acetate (module M00579, complete in this genome):
(1) Acetyl-CoA <=> Acetyl phosphate. Acetyl-CoA + Orthophosphate <=> CoA + Acetyl phosphate (R00230, EC 2.3.1.8). Catalysed by phosphate acetyltransferase: DVB37_11050, DVB37_21605.
(2) Acetyl phosphate <=> Acetate. ATP + Acetate <=> ADP + Acetyl phosphate (R00315, EC 2.7.2.1). Catalysed by acetate kinase: DVB37_21610.

Proline degradation, proline => glutamate (module M00970, complete in this genome):
(1) L-Proline <=> (S)-1-Pyrroline-5-carboxylate. L-Proline + Quinone <=> (S)-1-Pyrroline-5-carboxylate + Hydroquinone (R01253, EC 1.5.5.2). Catalysed by proline dehydrogenase: DVB37_09400; RHH-type transcriptional regulator, proline utilization regulon repressor / proline dehydrogenase / delta 1-pyrroline-5-carboxylate dehydrogenase: DVB37_16660.
(2) (S)-1-Pyrroline-5-carboxylate <=> L-Glutamate 5-semialdehyde. L-Glutamate 5-semialdehyde <=> (S)-1-Pyrroline-5-carboxylate + H2O (R03314). Non-enzymatic.
(3) L-Glutamate 5-semialdehyde <=> L-Glutamate. L-Glutamate 5-semialdehyde + NADP+ + H2O <=> L-Glutamate + NADPH + H+ (R13148, EC 1.2.1.88). Catalysed by RHH-type transcriptional regulator, proline utilization regulon repressor / proline dehydrogenase / delta 1-pyrroline-5-carboxylate dehydrogenase: DVB37_16660.

GDP-L-Fuc biosynthesis, GDP-Man => GDP-L-Fuc (module M01016, complete in this genome):
(1) GDP-mannose <=> GDP-4-dehydro-6-deoxy-D-mannose. GDP-mannose <=> GDP-4-dehydro-6-deoxy-D-mannose + H2O (R00888, EC 4.2.1.47). Catalysed by GDPmannose 4,6-dehydratase: gmd (DVB37_18165).
(2) GDP-4-dehydro-6-deoxy-D-mannose <=> GDP-L-fucose. GDP-L-fucose + NADP+ <=> GDP-4-dehydro-6-deoxy-D-mannose + NADPH + H+ (R05692, EC 1.1.1.271). Catalysed by GDP-L-fucose synthase: DVB37_18170.

UDP-Galf biosynthesis, UDP-Glc => UDP-Galf (module M01004, complete in this genome):
(1) UDP-glucose <=> UDP-alpha-D-galactose (R00291, EC 5.1.3.2). Catalysed by UDP-glucose 4-epimerase: galE (DVB37_18115), DVB37_27135.
(2) UDP-alpha-D-galactose <=> UDP-alpha-D-galactofuranose (R00505, EC 5.4.99.9). Catalysed by UDP-galactopyranose mutase: glf (DVB37_19865).

Tetrahydrofolate biosynthesis, GTP => THF (module M00126, partly present):
(1) GTP <=> Formamidopyrimidine nucleoside triphosphate. Reaction R00428 (folE, DVB37_07285), as in step 1 of module M00988.
(2) Formamidopyrimidine nucleoside triphosphate <=> 2,5-Diaminopyrimidine nucleoside triphosphate. Reaction R05046 (folE, DVB37_07285), as in step 2 of module M00988.
(3) 2,5-Diaminopyrimidine nucleoside triphosphate <=> 2,5-Diamino-6-(5'-triphosphoryl-3',4'-trihydroxy-2'-oxopentyl)-amino-4-oxopyrimidine. Reaction R05048 (folE, DVB37_07285), as in step 3 of module M00988.
(4) 2,5-Diamino-6-(5'-triphosphoryl-3',4'-trihydroxy-2'-oxopentyl)-amino-4-oxopyrimidine <=> 7,8-Dihydroneopterin 3'-triphosphate. Reaction R04639 (folE, DVB37_07285), as in step 4 of module M00988.
(5) 7,8-Dihydroneopterin 3'-triphosphate <=> Dihydroneopterin phosphate. Reaction R04638. No gene is listed for this step.
(6) Dihydroneopterin phosphate <=> 7,8-Dihydroneopterin. Reaction R04621. No gene is listed for this step.
(7) 7,8-Dihydroneopterin <=> 6-(Hydroxymethyl)-7,8-dihydropterin. 7,8-Dihydroneopterin <=> Glycolaldehyde + 6-(Hydroxymethyl)-7,8-dihydropterin (R03504, EC 4.1.2.25). Catalysed by 7,8-dihydroneopterin aldolase/epimerase/oxygenase: folB (DVB37_01680).
(8) 6-(Hydroxymethyl)-7,8-dihydropterin <=> 6-Hydroxymethyl-7,8-dihydropterin diphosphate. ATP + 6-(Hydroxymethyl)-7,8-dihydropterin <=> AMP + 6-Hydroxymethyl-7,8-dihydropterin diphosphate (R03503, EC 2.7.6.3). Catalysed by 2-amino-4-hydroxy-6-hydroxymethyldihydropteridine diphosphokinase: DVB37_04015.
(9) From the product of step 7: 6-(Hydroxymethyl)-7,8-dihydropterin <=> Dihydropteroate. 6-(Hydroxymethyl)-7,8-dihydropterin + 4-Aminobenzoate <=> Dihydropteroate + H2O (R03066, EC 2.5.1.15). Catalysed by dihydropteroate synthase: folP (DVB37_20995).
(10) From the product of step 8: 6-Hydroxymethyl-7,8-dihydropterin diphosphate <=> Dihydropteroate. 6-Hydroxymethyl-7,8-dihydropterin diphosphate + 4-Aminobenzoate <=> Diphosphate + Dihydropteroate (R03067, EC 2.5.1.15). Catalysed by dihydropteroate synthase: folP.
(11) Dihydropteroate <=> Dihydrofolate. ATP + Dihydropteroate + L-Glutamate <=> ADP + Orthophosphate + Dihydrofolate (R02237, EC 6.3.2.12, 6.3.2.17). Catalysed by dihydrofolate synthase / folylpolyglutamate synthase: DVB37_10665.
(12) Dihydrofolate <=> Tetrahydrofolate. Tetrahydrofolate + NAD+ <=> Dihydrofolate + NADH + H+ (R00936, EC 1.5.1.3). Catalysed by dihydrofolate reductase: DVB37_24150. Alternatively: Tetrahydrofolate + NADP+ <=> Dihydrofolate + NADPH + H+ (R00939, EC 1.5.1.3). Catalysed by dihydrofolate reductase: DVB37_24150.

KDO2-lipid A biosynthesis, Raetz pathway, LpxL-LpxM type (module M00060, partly present):
(1) UDP-N-acetyl-alpha-D-glucosamine <=> UDP-3-O-(3-hydroxytetradecanoyl)-N-acetylglucosamine. (3R)-3-Hydroxytetradecanoyl-[acyl-carrier protein] + UDP-N-acetyl-alpha-D-glucosamine <=> Acyl-carrier protein + UDP-3-O-(3-hydroxytetradecanoyl)-N-acetylglucosamine (R04567, EC 2.3.1.129). Catalysed by UDP-N-acetylglucosamine acyltransferase: DVB37_10780.
(2) UDP-3-O-(3-hydroxytetradecanoyl)-N-acetylglucosamine <=> UDP-3-O-(3-hydroxytetradecanoyl)-D-glucosamine. UDP-3-O-(3-hydroxytetradecanoyl)-N-acetylglucosamine + H2O <=> UDP-3-O-(3-hydroxytetradecanoyl)-D-glucosamine + Acetate (R04587, EC 3.5.1.108). Catalysed by UDP-3-O-[3-hydroxymyristoyl] N-acetylglucosamine deacetylase: DVB37_03430.
(3) UDP-3-O-(3-hydroxytetradecanoyl)-D-glucosamine <=> UDP-2,3-bis(3-hydroxytetradecanoyl)glucosamine. UDP-3-O-(3-hydroxytetradecanoyl)-D-glucosamine + (3R)-3-Hydroxytetradecanoyl-[acyl-carrier protein] <=> UDP-2,3-bis(3-hydroxytetradecanoyl)glucosamine + Acyl-carrier protein (R04550, EC 2.3.1.191). Catalysed by UDP-3-O-[3-hydroxymyristoyl] glucosamine N-acyltransferase: lpxD (DVB37_10770).
(4) UDP-2,3-bis(3-hydroxytetradecanoyl)glucosamine <=> Lipid X. UDP-2,3-bis(3-hydroxytetradecanoyl)glucosamine + H2O <=> UMP + Lipid X (R04549, EC 3.6.1.54). Catalysed by UDP-2,3-diacylglucosamine hydrolase: DVB37_18475.
(5) UDP-2,3-bis(3-hydroxytetradecanoyl)glucosamine + Lipid X <=> Lipid A disaccharide. UDP-2,3-bis(3-hydroxytetradecanoyl)glucosamine + Lipid X <=> UDP + Lipid A disaccharide (R04606, EC 2.4.1.182). Catalysed by lipid-A-disaccharide synthase: DVB37_10785.
(6) Lipid A disaccharide <=> 2,3,2'3'-Tetrakis(3-hydroxytetradecanoyl)-D-glucosaminyl-1,6-beta-D-glucosamine 1,4'-bisphosphate. ATP + Lipid A disaccharide <=> ADP + 2,3,2'3'-Tetrakis(3-hydroxytetradecanoyl)-D-glucosaminyl-1,6-beta-D-glucosamine 1,4'-bisphosphate (R04657, EC 2.7.1.130). Catalysed by tetraacyldisaccharide 4'-kinase: DVB37_16750.
(7) 2,3,2'3'-Tetrakis(3-hydroxytetradecanoyl)-D-glucosaminyl-1,6-beta-D-glucosamine 1,4'-bisphosphate <=> 3-Deoxy-D-manno-octulosonyl-lipid IV(A). 2,3,2'3'-Tetrakis(3-hydroxytetradecanoyl)-D-glucosaminyl-1,6-beta-D-glucosamine 1,4'-bisphosphate + CMP-3-deoxy-D-manno-octulosonate <=> 3-Deoxy-D-manno-octulosonyl-lipid IV(A) + CMP (R04658, EC 2.4.99.12). Catalysed by 3-deoxy-D-manno-octulosonic-acid transferase: DVB37_27310.
(8) 3-Deoxy-D-manno-octulosonyl-lipid IV(A) <=> KDO2-lipid IVA. 3-Deoxy-D-manno-octulosonyl-lipid IV(A) + CMP-3-deoxy-D-manno-octulosonate <=> KDO2-lipid IVA + CMP (R05074, EC 2.4.99.13). Catalysed by 3-deoxy-D-manno-octulosonic-acid transferase: DVB37_27310.
(9) KDO2-lipid IVA <=> Lauroyl-KDO2-lipid IV(A). Dodecanoyl-[acyl-carrier protein] + KDO2-lipid IVA <=> Lauroyl-KDO2-lipid IV(A) + Acyl-carrier protein (R05146, EC 2.3.1.241). Catalysed by Kdo2-lipid IVA lauroyltransferase/acyltransferase: DVB37_27015, DVB37_27020.
(10) Lauroyl-KDO2-lipid IV(A) <=> KDO2-lipid A. Reaction R05075. No gene is listed for this step.

Methionine biosynthesis, aspartate => homoserine => methionine (module M00017, partly present):
(1) L-Aspartate <=> 4-Phospho-L-aspartate. Reaction R00480 (DVB37_18440), as in step 1 of module M00016.
(2) 4-Phospho-L-aspartate <=> L-Aspartate 4-semialdehyde. Reaction R02291 (asd), as in step 2 of module M00016.
(3) L-Aspartate 4-semialdehyde <=> L-Homoserine. Reaction R01773 (DVB37_07600), as in step 3 of module M00018. Alternatively: Reaction R01775 (DVB37_07600), as in step 3 of module M00018.
(4) L-Homoserine <=> O-Succinyl-L-homoserine. Succinyl-CoA + L-Homoserine <=> CoA + O-Succinyl-L-homoserine (R01777, EC 2.3.1.46). Catalysed by homoserine O-acetyltransferase/O-succinyltransferase: DVB37_02040.
(5) O-Succinyl-L-homoserine <=> L-Cystathionine. Reaction R03260. No gene is listed for this step.
(6) From the product of step 3: L-Homoserine <=> O-Phospho-L-homoserine. Reaction R01771 (DVB37_08760), as in step 4 of module M00018.
(7) O-Phospho-L-homoserine <=> L-Cystathionine. Reaction R13363. No gene is listed for this step.
(8) L-Cystathionine <=> L-Homocysteine. L-Cystathionine + H2O <=> L-Homocysteine + Ammonia + Pyruvate (R01286, EC 4.4.1.13). Catalysed by cysteine-S-conjugate beta-lyase: metC (DVB37_00570), metC (DVB37_14350), metC (DVB37_28090).
(9) L-Homocysteine <=> L-Methionine. 5-Methyltetrahydrofolate + L-Homocysteine <=> Tetrahydrofolate + L-Methionine (R00946, EC 2.1.1.13). Catalysed by 5-methyltetrahydrofolate--homocysteine methyltransferase: DVB37_02180. Alternatively: 5-Methyltetrahydropteroyltri-L-glutamate + L-Homocysteine <=> Tetrahydropteroyltri-L-glutamate + L-Methionine (R04405, EC 2.1.1.14). Catalysed by 5-methyltetrahydropteroyltriglutamate--homocysteine methyltransferase: DVB37_07465, DVB37_11410.

Reductive citrate cycle (Arnon-Buchanan cycle) (module M00173, partly present):
(1) Acetyl-CoA <=> Pyruvate. Reaction R01196 or R10866. No gene is listed for this step.
(2) Pyruvate <=> Phosphoenolpyruvate. ATP + Pyruvate + H2O <=> AMP + Phosphoenolpyruvate + Orthophosphate (R00199, EC 2.7.9.2). Catalysed by pyruvate, water dikinase: DVB37_10815.
(3) Phosphoenolpyruvate <=> Oxaloacetate. Orthophosphate + Oxaloacetate <=> H2O + Phosphoenolpyruvate + CO2 (R00345, EC 4.1.1.31). Catalysed by phosphoenolpyruvate carboxylase: DVB37_25580.
(4) Oxaloacetate <=> (S)-Malate. Reaction R00342 (DVB37_06375), as in step 10 of module M00009.
(5) (S)-Malate <=> Fumarate. Reaction R01082 (DVB37_03905, fumC), as in step 9 of module M00009.
(6) Fumarate <=> Succinate. Reaction R02164 (DVB37_06395, DVB37_06400, sdhC, sdhD), as in step 8 of module M00009.
(7) Succinate <=> Succinyl-CoA. Reaction R00405 (DVB37_07485, DVB37_07480), as in step 7 of module M00009.
(8) Succinyl-CoA <=> 2-Oxoglutarate. Reaction R01197. No gene is listed for this step.
(9) 2-Oxoglutarate <=> Isocitrate. Reaction R00267 (DVB37_04915, DVB37_14160), as in step 3 of module M00009.
(10) Isocitrate <=> cis-Aconitate. Reaction R01900 (acnA, acnB), as in step 2 of module M00009.
(11) cis-Aconitate <=> Citrate. Reaction R01325 (acnA, acnB), as in step 2 of module M00009.
(12) Citrate <=> (3S)-Citryl-CoA. Reaction R01322. No gene is listed for this step.
(13) (3S)-Citryl-CoA <=> Oxaloacetate + Acetyl-CoA. Reaction R00354. No gene is listed for this step.

Photorespiration (module M00532, partly present):
(1) D-Ribulose 1,5-bisphosphate <=> 2-Phosphoglycolate + 3-Phospho-D-glycerate. Reaction R03140. No gene is listed for this step.
(2) 2-Phosphoglycolate <=> Glycolate. 2-Phosphoglycolate + H2O <=> Glycolate + Orthophosphate (R01334, EC 3.1.3.18). Catalysed by phosphoglycolate phosphatase: DVB37_01640, DVB37_05925, DVB37_26345.
(3) Glycolate + Oxygen <=> Glyoxylate + Hydrogen peroxide (R00475, EC 1.1.3.15). Catalysed by glycolate dehydrogenase FAD-linked subunit: DVB37_07650; glycolate dehydrogenase FAD-binding subunit: glcE (DVB37_07655); glycolate dehydrogenase iron-sulfur subunit: DVB37_07660.
(4) Hydrogen peroxide => Oxygen. 2 Hydrogen peroxide <=> Oxygen + 2 H2O (R00009, EC 1.11.1.6). Catalysed by catalase: DVB37_14745, DVB37_28240.
(5) From the product of step 3: Glyoxylate + L-Glutamate <=> 2-Oxoglutarate + Glycine. Glycine + 2-Oxoglutarate <=> Glyoxylate + L-Glutamate (R00372, EC 2.6.1.44, 2.6.1.-). Catalysed by alanine-glyoxylate transaminase / serine-glyoxylate transaminase / serine-pyruvate transaminase: DVB37_11995; 2-aminoadipate transaminase: DVB37_26390, DVB37_27405.
* Alternative to step 5: Glyoxylate <=> Glycine. L-Alanine + Glyoxylate <=> Pyruvate + Glycine (R00369, EC 2.6.1.44, 2.6.1.-). Catalysed by alanine-glyoxylate transaminase / serine-glyoxylate transaminase / serine-pyruvate transaminase: DVB37_11995; 2-aminoadipate transaminase: DVB37_26390, DVB37_27405.
(6) Glycine <=> L-Serine. Reaction R00945 (DVB37_02840, DVB37_04620), as in step 4 of module M00975.
(7) L-Serine + Glyoxylate <=> Hydroxypyruvate + Glycine (R00588, EC 2.6.1.45). Catalysed by alanine-glyoxylate transaminase / serine-glyoxylate transaminase / serine-pyruvate transaminase: DVB37_11995.
(8) Hydroxypyruvate <=> D-Glycerate. D-Glycerate + NAD+ <=> Hydroxypyruvate + NADH + H+ (R01388, EC 1.1.1.81). Catalysed by glyoxylate/hydroxypyruvate reductase: DVB37_00115, DVB37_03200, DVB37_24775. Alternatively: D-Glycerate + NADP+ <=> Hydroxypyruvate + NADPH + H+ (R01392, EC 1.1.1.79, 1.1.1.81). Catalysed by glyoxylate/hydroxypyruvate reductase: DVB37_00115, DVB37_03200, DVB37_24775.
(9) D-Glycerate <=> 3-Phospho-D-glycerate. Reaction R01514. No gene is listed for this step.
(10) From the product of step 7: Glycine <=> Ammonia. Reaction R01221 (gcvP, lpdA, DVB37_12585, gcvT, gcvH), as in step 4 of module M00621.

Pimeloyl-ACP biosynthesis, BioC-BioH pathway, malonyl-ACP => pimeloyl-ACP (module M00572, partly present):
(1) Malonyl-[acyl-carrier protein] <=> Malonyl-[acp] methyl ester. S-Adenosyl-L-methionine + Malonyl-[acyl-carrier protein] <=> S-Adenosyl-L-homocysteine + Malonyl-[acp] methyl ester (R09543, EC 2.1.1.197). Catalysed by malonyl-CoA O-methyltransferase: DVB37_26210.
(2) Malonyl-[acp] methyl ester <=> 3-Ketoglutaryl-[acp] methyl ester. Malonyl-[acp] methyl ester + Malonyl-[acyl-carrier protein] <=> 3-Ketoglutaryl-[acp] methyl ester + CO2 + Acyl-carrier protein (R10115, EC 2.3.1.179, 2.3.1.41). Catalysed by 3-oxoacyl-[acyl-carrier-protein] synthase I: DVB37_09310; 3-oxoacyl-[acyl-carrier-protein] synthase II: fabF, DVB37_09295.
(3) 3-Ketoglutaryl-[acp] methyl ester <=> 3-Hydroxyglutaryl-[acp] methyl ester. 3-Ketoglutaryl-[acp] methyl ester + NADPH + H+ <=> 3-Hydroxyglutaryl-[acp] methyl ester + NADP+ (R10116, EC 1.1.1.100). Catalysed by 3-oxoacyl-[acyl-carrier protein] reductase: DVB37_03470, DVB37_03625, fabG, DVB37_09730, DVB37_09870, DVB37_15035, DVB37_15145, DVB37_16895, DVB37_19995, DVB37_20370, DVB37_21220, DVB37_22445, DVB37_24545, DVB37_25495, DVB37_25595, DVB37_25790.
(4) 3-Hydroxyglutaryl-[acp] methyl ester <=> Enoylglutaryl-[acp] methyl ester. 3-Hydroxyglutaryl-[acp] methyl ester <=> Enoylglutaryl-[acp] methyl ester + H2O (R10117, EC 4.2.1.59). Catalysed by 3-hydroxyacyl-[acyl-carrier-protein] dehydratase: fabZ.
(5) Enoylglutaryl-[acp] methyl ester <=> Glutaryl-[acp] methyl ester. Enoylglutaryl-[acp] methyl ester + NADPH + H+ <=> Glutaryl-[acp] methyl ester + NADP+ (R10118, EC 1.3.1.10). Catalysed by enoyl-[acyl-carrier protein] reductase I: fabI.
(6) Glutaryl-[acp] methyl ester <=> 3-Ketopimeloyl-[acp] methyl ester. Glutaryl-[acp] methyl ester + Malonyl-[acyl-carrier protein] <=> 3-Ketopimeloyl-[acp] methyl ester + CO2 + Acyl-carrier protein (R10119, EC 2.3.1.179, 2.3.1.41). Catalysed by 3-oxoacyl-[acyl-carrier-protein] synthase I: DVB37_09310; 3-oxoacyl-[acyl-carrier-protein] synthase II: fabF, DVB37_09295.
(7) 3-Ketopimeloyl-[acp] methyl ester <=> 3-Hydroxypimeloyl-[acp] methyl ester. 3-Ketopimeloyl-[acp] methyl ester + NADPH + H+ <=> 3-Hydroxypimeloyl-[acp] methyl ester + NADP+ (R10120, EC 1.1.1.100). Catalysed by 3-oxoacyl-[acyl-carrier protein] reductase: DVB37_03470, DVB37_03625, fabG, DVB37_09730, DVB37_09870, DVB37_15035, DVB37_15145, DVB37_16895, DVB37_19995, DVB37_20370, DVB37_21220, DVB37_22445, DVB37_24545, DVB37_25495, DVB37_25595, DVB37_25790.
(8) 3-Hydroxypimeloyl-[acp] methyl ester <=> Enoylpimeloyl-[acp] methyl ester. 3-Hydroxypimeloyl-[acp] methyl ester <=> Enoylpimeloyl-[acp] methyl ester + H2O (R10121, EC 4.2.1.59). Catalysed by 3-hydroxyacyl-[acyl-carrier-protein] dehydratase: fabZ.
(9) Enoylpimeloyl-[acp] methyl ester <=> Pimeloyl-[acyl-carrier protein] methyl ester. Enoylpimeloyl-[acp] methyl ester + NADPH + H+ <=> Pimeloyl-[acyl-carrier protein] methyl ester + NADP+ (R10122, EC 1.3.1.10). Catalysed by enoyl-[acyl-carrier protein] reductase I: fabI.
(10) Pimeloyl-[acyl-carrier protein] methyl ester <=> Pimeloyl-[acyl-carrier protein]. Reaction R09725. No gene is listed for this step.

Riboflavin biosynthesis, plants and bacteria, GTP => riboflavin/FMN/FAD (module M00125, partly present):
(1) GTP <=> 2,5-Diamino-6-(5-phospho-D-ribosylamino)pyrimidin-4(3H)-one. GTP + 4 H2O <=> Formate + 2,5-Diamino-6-(5-phospho-D-ribosylamino)pyrimidin-4(3H)-one + 2 Orthophosphate (R00425, EC 3.5.4.25). Catalysed by GTP cyclohydrolase II: DVB37_15200; 3,4-dihydroxy 2-butanone 4-phosphate synthase / GTP cyclohydrolase II: DVB37_23815.
(2) 2,5-Diamino-6-(5-phospho-D-ribosylamino)pyrimidin-4(3H)-one <=> 5-Amino-6-(5'-phosphoribosylamino)uracil. 2,5-Diamino-6-(5-phospho-D-ribosylamino)pyrimidin-4(3H)-one + H2O <=> 5-Amino-6-(5'-phosphoribosylamino)uracil + Ammonia (R03459, EC 3.5.4.26). Catalysed by diaminohydroxyphosphoribosylaminopyrimidine deaminase / 5-amino-6-(5-phosphoribosylamino)uracil reductase: ribD (DVB37_02860).
(3) 5-Amino-6-(5'-phosphoribosylamino)uracil <=> 5-Amino-6-(5'-phospho-D-ribitylamino)uracil. 5-Amino-6-(5'-phospho-D-ribitylamino)uracil + NADP+ <=> 5-Amino-6-(5'-phosphoribosylamino)uracil + NADPH + H+ (R03458, EC 1.1.1.193). Catalysed by diaminohydroxyphosphoribosylaminopyrimidine deaminase / 5-amino-6-(5-phosphoribosylamino)uracil reductase: ribD.
(4) 5-Amino-6-(5'-phospho-D-ribitylamino)uracil <=> 5-Amino-6-(1-D-ribitylamino)uracil. Reaction R07280. No gene is listed for this step.
(5) New starting compound: D-Ribulose 5-phosphate <=> L-3,4-Dihydroxybutan-2-one 4-phosphate. D-Ribulose 5-phosphate <=> L-3,4-Dihydroxybutan-2-one 4-phosphate + Formate (R07281, EC 4.1.99.12). Catalysed by 3,4-dihydroxy 2-butanone 4-phosphate synthase: DVB37_00265; 3,4-dihydroxy 2-butanone 4-phosphate synthase / GTP cyclohydrolase II: DVB37_23815.
(6) 5-Amino-6-(1-D-ribitylamino)uracil + L-3,4-Dihydroxybutan-2-one 4-phosphate <=> 6,7-Dimethyl-8-(D-ribityl)lumazine. 5-Amino-6-(1-D-ribitylamino)uracil + L-3,4-Dihydroxybutan-2-one 4-phosphate <=> 6,7-Dimethyl-8-(D-ribityl)lumazine + 2 H2O + Orthophosphate (R04457, EC 2.5.1.78). Catalysed by 6,7-dimethyl-8-ribityllumazine synthase: DVB37_23810.
(7) 6,7-Dimethyl-8-(D-ribityl)lumazine <=> Riboflavin. 2 6,7-Dimethyl-8-(D-ribityl)lumazine <=> Riboflavin + 5-Amino-6-(1-D-ribitylamino)uracil (R00066, EC 2.5.1.9). Catalysed by riboflavin synthase: DVB37_09900.
(8) Riboflavin <=> FMN. ATP + Riboflavin <=> ADP + FMN (R00549, EC 2.7.1.26). Catalysed by riboflavin kinase / FMN adenylyltransferase: DVB37_16515.
(9) FMN <=> FAD. ATP + FMN <=> Diphosphate + FAD (R00161, EC 2.7.7.2). Catalysed by riboflavin kinase / FMN adenylyltransferase: DVB37_16515.

Pentose phosphate pathway (Pentose phosphate cycle) (module M00004, partly present):
(1) beta-D-Glucose 6-phosphate <=> D-Glucono-1,5-lactone 6-phosphate. Reaction R02736 or R10907. No gene is listed for this step.
(2) D-Glucono-1,5-lactone 6-phosphate <=> 6-Phospho-D-gluconate. D-Glucono-1,5-lactone 6-phosphate + H2O <=> 6-Phospho-D-gluconate (R02035, EC 3.1.1.31). Catalysed by 6-phosphogluconolactonase: DVB37_17425, DVB37_22475.
(3) 6-Phospho-D-gluconate <=> D-Ribulose 5-phosphate. Reaction R01528 or R10221. No gene is listed for this step.
(4) D-Ribulose 5-phosphate <=> D-Xylulose 5-phosphate. Reaction R01529 (DVB37_01645), as in step 4 of module M00007.
(5) From the product of step 3: D-Ribulose 5-phosphate <=> D-Ribose 5-phosphate. Reaction R01056 (rpiA), as in step 5 of module M00007.
(6) D-Ribose 5-phosphate + D-Xylulose 5-phosphate <=> Sedoheptulose 7-phosphate + D-Glyceraldehyde 3-phosphate. Reaction R01641 (DVB37_20310, DVB37_20315, tkt), as in step 3 of module M00007.
(7) Sedoheptulose 7-phosphate + D-Glyceraldehyde 3-phosphate <=> D-Erythrose 4-phosphate + D-Fructose 6-phosphate. Reaction R08575 (tal), as in step 2 of module M00007.
(8) D-Erythrose 4-phosphate + D-Xylulose 5-phosphate <=> D-Fructose 6-phosphate + D-Glyceraldehyde 3-phosphate. Reaction R01067 (DVB37_20310, DVB37_20315, tkt), as in step 1 of module M00007.
(9) D-Fructose 6-phosphate <=> alpha-D-Glucose 6-phosphate. alpha-D-Glucose 6-phosphate <=> D-Fructose 6-phosphate (R13199, EC 5.3.1.9). Catalysed by glucose-6-phosphate isomerase: DVB37_18120, DVB37_24080, DVB37_27325.
(10) alpha-D-Glucose 6-phosphate <=> beta-D-Glucose 6-phosphate (R02739, EC 5.3.1.9). Catalysed by glucose-6-phosphate isomerase: DVB37_18120, DVB37_24080, DVB37_27325.

C5 isoprenoid biosynthesis, non-mevalonate pathway (module M00096, partly present):
(1) D-Glyceraldehyde 3-phosphate + Pyruvate <=> 1-Deoxy-D-xylulose 5-phosphate. Pyruvate + D-Glyceraldehyde 3-phosphate <=> 1-Deoxy-D-xylulose 5-phosphate + CO2 (R05636, EC 2.2.1.7). Catalysed by 1-deoxy-D-xylulose-5-phosphate synthase: DVB37_07280.
(2) 1-Deoxy-D-xylulose 5-phosphate <=> 2-C-Methyl-D-erythritol 4-phosphate. 2-C-Methyl-D-erythritol 4-phosphate + NADP+ <=> 1-Deoxy-D-xylulose 5-phosphate + NADPH + H+ (R05688, EC 1.1.1.267). Catalysed by 1-deoxy-D-xylulose-5-phosphate reductoisomerase: DVB37_10750.
(3) 2-C-Methyl-D-erythritol 4-phosphate <=> 4-(Cytidine 5'-diphospho)-2-C-methyl-D-erythritol. 2-C-Methyl-D-erythritol 4-phosphate + CTP <=> 4-(Cytidine 5'-diphospho)-2-C-methyl-D-erythritol + Diphosphate (R05633, EC 2.7.7.60). Catalysed by 2-C-methyl-D-erythritol 4-phosphate cytidylyltransferase: DVB37_05670.
(4) 4-(Cytidine 5'-diphospho)-2-C-methyl-D-erythritol <=> 2-Phospho-4-(cytidine 5'-diphospho)-2-C-methyl-D-erythritol. 4-(Cytidine 5'-diphospho)-2-C-methyl-D-erythritol + ATP <=> 2-Phospho-4-(cytidine 5'-diphospho)-2-C-methyl-D-erythritol + ADP (R05634, EC 2.7.1.148). Catalysed by 4-diphosphocytidyl-2-C-methyl-D-erythritol kinase: DVB37_23945.
(5) 2-Phospho-4-(cytidine 5'-diphospho)-2-C-methyl-D-erythritol <=> 2-C-Methyl-D-erythritol 2,4-cyclodiphosphate. 2-Phospho-4-(cytidine 5'-diphospho)-2-C-methyl-D-erythritol <=> 2-C-Methyl-D-erythritol 2,4-cyclodiphosphate + CMP (R05637, EC 4.6.1.12). Catalysed by 2-C-methyl-D-erythritol 2,4-cyclodiphosphate synthase: DVB37_05675.
(6) 2-C-Methyl-D-erythritol 2,4-cyclodiphosphate <=> 1-Hydroxy-2-methyl-2-butenyl 4-diphosphate. 2-C-Methyl-D-erythritol 2,4-cyclodiphosphate + 2 Reduced ferredoxin <=> 1-Hydroxy-2-methyl-2-butenyl 4-diphosphate + H2O + 2 Oxidized ferredoxin (R08689, EC 1.17.7.1). Catalysed by (E)-4-hydroxy-3-methylbut-2-enyl-diphosphate synthase: DVB37_08605. Alternatively: 1-Hydroxy-2-methyl-2-butenyl 4-diphosphate + H2O + Oxidized flavodoxin <=> 2-C-Methyl-D-erythritol 2,4-cyclodiphosphate + Reduced flavodoxin (R10859, EC 1.17.7.3). Catalysed by (E)-4-hydroxy-3-methylbut-2-enyl-diphosphate synthase: DVB37_08605.
(7) 1-Hydroxy-2-methyl-2-butenyl 4-diphosphate <=> Isopentenyl diphosphate. 1-Hydroxy-2-methyl-2-butenyl 4-diphosphate + 2 Reduced ferredoxin + 2 H+ <=> Isopentenyl diphosphate + 2 Oxidized ferredoxin + H2O (R05884, EC 1.17.7.4). Catalysed by 4-hydroxy-3-methylbut-2-en-1-yl diphosphate reductase: DVB37_07065.
(8) Isopentenyl diphosphate <=> Dimethylallyl diphosphate. Reaction R01123. No gene is listed for this step.

NAD biosynthesis, tryptophan => quinolinate => NAD (module M00912, partly present):
(1) L-Tryptophan <=> L-Formylkynurenine. L-Tryptophan + Oxygen <=> L-Formylkynurenine (R00678, EC 1.13.11.11). Catalysed by tryptophan 2,3-dioxygenase: kynA (DVB37_07045).
(2) L-Formylkynurenine <=> L-Kynurenine. L-Formylkynurenine + H2O <=> Formate + L-Kynurenine (R01959, EC 3.5.1.9). Catalysed by arylformamidase: DVB37_01985, DVB37_23440, DVB37_23445; arylformamidase: kynB (DVB37_07050).
(3) L-Kynurenine <=> 3-Hydroxy-L-kynurenine. Reaction R01960. No gene is listed for this step.
(4) 3-Hydroxy-L-kynurenine <=> 3-Hydroxyanthranilate. 3-Hydroxy-L-kynurenine + H2O <=> 3-Hydroxyanthranilate + L-Alanine (R02668, EC 3.7.1.3). Catalysed by kynureninase: kynU (DVB37_22190).
(5) 3-Hydroxyanthranilate <=> 2-Amino-3-carboxymuconate semialdehyde. 3-Hydroxyanthranilate + Oxygen <=> 2-Amino-3-carboxymuconate semialdehyde (R02665, EC 1.13.11.6). Catalysed by 3-hydroxyanthranilate 3,4-dioxygenase: DVB37_23695.
(6) 2-Amino-3-carboxymuconate semialdehyde <=> Quinolinate. Quinolinate + H2O <=> 2-Amino-3-carboxymuconate semialdehyde (R04293). Non-enzymatic.
(7) Quinolinate <=> Nicotinate D-ribonucleotide. Nicotinate D-ribonucleotide + Diphosphate + CO2 <=> Quinolinate + 5-Phospho-alpha-D-ribose 1-diphosphate (R03348, EC 2.4.2.19). Catalysed by nicotinate-nucleotide pyrophosphorylase (carboxylating): DVB37_02930.
(8) Nicotinate D-ribonucleotide <=> Deamino-NAD+. ATP + Nicotinate D-ribonucleotide <=> Diphosphate + Deamino-NAD+ (R03005, EC 2.7.7.18). Catalysed by nicotinate-nucleotide adenylyltransferase: nadD (DVB37_08270).
(9) Deamino-NAD+ <=> NAD+. ATP + Deamino-NAD+ + Ammonia <=> AMP + Diphosphate + NAD+ (R00189, EC 6.3.1.5). Catalysed by NAD+ synthase: DVB37_19840. Alternatively: ATP + Deamino-NAD+ + L-Glutamine + H2O <=> AMP + Diphosphate + NAD+ + L-Glutamate (R00257, EC 6.3.5.1). Catalysed by NAD+ synthase (glutamine-hydrolysing): DVB37_09985.

Phenylacetate degradation, phenylaxetate => acetyl-CoA/succinyl-CoA (module M00878, partly present):
(1) Phenylacetic acid <=> Phenylacetyl-CoA. ATP + Phenylacetic acid + CoA <=> AMP + Diphosphate + Phenylacetyl-CoA (R02539, EC 6.2.1.30). Catalysed by phenylacetate-CoA ligase: paaF (DVB37_07025).
(2) Phenylacetyl-CoA <=> 2-(1,2-Epoxy-1,2-dihydrophenyl)acetyl-CoA. Phenylacetyl-CoA + Oxygen + NADPH + H+ <=> 2-(1,2-Epoxy-1,2-dihydrophenyl)acetyl-CoA + H2O + NADP+ (R09838, EC 1.14.13.149). Catalysed by ring-1,2-phenylacetyl-CoA epoxidase subunit PaaA: DVB37_06985; ring-1,2-phenylacetyl-CoA epoxidase subunit PaaB: DVB37_06990; ring-1,2-phenylacetyl-CoA epoxidase subunit PaaC: paaI (DVB37_06995); ring-1,2-phenylacetyl-CoA epoxidase subunit PaaD: paaJ (DVB37_07000); ring-1,2-phenylacetyl-CoA epoxidase subunit PaaE: paaK (DVB37_07005).
(3) 2-(1,2-Epoxy-1,2-dihydrophenyl)acetyl-CoA <=> 2-Oxepin-2(3H)-ylideneacetyl-CoA (R09837, EC 5.3.3.18). Catalysed by 2-(1,2-epoxy-1,2-dihydrophenyl)acetyl-CoA isomerase: DVB37_03985, paaB (DVB37_07015), DVB37_15930.
